One subsystem of filtered-Reactions.tbl (DriesClose/Validation-PaRMMoSaHN), a genome-scale metabolic model of an organism or community that the file does not name: 4 reactions and 1 gene.

1. D-glucuronate aldose-ketose-isomerase, EC 5.3.1.12
   Glucuronate <=> D-Fructuronate  (cytosol)
   Genes: BCPNCO_03710

2. D-glucuronate aldose-ketose-isomerase, EC 5.3.1.12
   beta-D-Glucuronic acid <=> D-Fructuronate  (cytosol)
   Genes: BCPNCO_03710

3. D-Galacturonate aldose-ketose-isomerase, EC 5.3.1.12
   D-Galacturonate <=> D-Tagaturonate  (cytosol)
   Genes: BCPNCO_03710

4. D-Galacturonate aldose-ketose-isomerase, EC 5.3.1.12
   galacturonate <=> D-Tagaturonate  (cytosol)
   Genes: BCPNCO_03710

Subsystem: pectin degradation II